One subsystem of BF_SR (itsamit/BovineGut), a genome-scale metabolic model of an organism or community that the file does not name: 12 reactions and 16 genes.
The model file names no subsystems; reactions are grouped by the subsystem or pathway that their identifiers have in BiGG, VMH, KEGG or MetaCyc, so a group may be only a fragment of its pathway.

1. N-Acetyl-beta-alanine amidohydrolase, EC 3.5.1.21
   N-Acetyl-beta-alanine + H2O <-> beta-Alanine + Acetate  (c0sr)
   Genes: fig|6666666.1104745.peg.1446

2. beta alanine 2 oxoglutarate aminotransferase, EC 2.6.1.19, 2.6.1.55
   2-Oxoglutarate + beta-Alanine <-> L-Glutamate + 3-Oxopropanoate  (c0sr)
   Genes: fig|6666666.1104745.peg.1816

3. Pantoate beta alanine ligase AMP forming, EC 6.3.2.1
   ATP + beta-Alanine + Pantoate <-> PPi + AMP + 2 H+ + PAN  (c0sr)
   Genes: fig|6666666.1104745.peg.1853

4. 3-Hydroxypropionyl-CoA hydro-lyase, EC 4.2.1.116, 4.2.1.17
   3-Hydroxypropanoyl-CoA <-> Acrylyl-CoA + H2O  (c0sr)
   Genes: fig|6666666.1104745.peg.365

5. beta alanyl CoA ammonia lyase acryloyl CoA forming, EC 4.3.1.6
   beta-Alanyl-CoA <-> NH3 + Acrylyl-CoA  (c0sr)
   Genes: fig|6666666.1104745.peg.2880

6. L aspartate 1 carboxy lyase beta alanine forming, EC 4.1.1.11, 4.1.1.15
   L-Aspartate + H+ -> CO2 + beta-Alanine  (c0sr)
   Genes: fig|6666666.1104745.peg.1854 or fig|6666666.1104745.peg.1553 or fig|6666666.1104745.peg.694

7. N-Acetyl-beta-alanine amidohydrolase, EC 3.5.1.21
   N-Acetyl-beta-alanine + H2O <-> beta-Alanine + Acetate  (c0bf)
   Genes: fig|6666666.1032887.peg.859

8. beta alanine 2 oxoglutarate aminotransferase, EC 2.6.1.19, 2.6.1.55
   2-Oxoglutarate + beta-Alanine <-> L-Glutamate + 3-Oxopropanoate  (c0bf)
   Genes: fig|6666666.1032887.peg.1385

9. 3 aminopropanal NAD plus oxidoreductase, EC 1.2.1.-, 1.2.1.19, 1.2.1.3
   NADH + 2 H+ + beta-Alanine <-> 3-Aminopropanal + H2O + NAD  (c0bf)
   Genes: fig|6666666.1032887.peg.4136

10. Pantoate beta alanine ligase AMP forming, EC 6.3.2.1
   Pantoate + ATP + beta-Alanine -> PPi + AMP + 2 H+ + PAN  (c0bf)
   Genes: fig|6666666.1032887.peg.835

11. beta alanyl CoA ammonia lyase acryloyl CoA forming, EC 4.3.1.6
   beta-Alanyl-CoA <-> Acrylyl-CoA + NH3  (c0bf)
   Genes: fig|6666666.1032887.peg.19

12. L aspartate 1 carboxy lyase beta alanine forming, EC 4.1.1.11, 4.1.1.15
   L-Aspartate + H+ -> CO2 + beta-Alanine  (c0bf)
   Genes: fig|6666666.1032887.peg.834 or fig|6666666.1032887.peg.2964 or fig|6666666.1032887.peg.772

Genes: fig|6666666.1104745.peg.1446, fig|6666666.1104745.peg.365, fig|6666666.1104745.peg.1816, fig|6666666.1104745.peg.2880, fig|6666666.1104745.peg.1854, fig|6666666.1104745.peg.1553, fig|6666666.1104745.peg.694, fig|6666666.1104745.peg.1853, fig|6666666.1032887.peg.859, fig|6666666.1032887.peg.1385, fig|6666666.1032887.peg.19, fig|6666666.1032887.peg.834, fig|6666666.1032887.peg.2964, fig|6666666.1032887.peg.772, fig|6666666.1032887.peg.4136, fig|6666666.1032887.peg.835

Subsystem: beta-Alanine metabolism